Sulfur metabolism in an organism or community that the file does not name
Subsystem of SRR9205675.asm1 (Gibbons-Lab/2021_microbiome_course_data), a genome-scale metabolic model of an organism or community that the file does not name. It holds 3 reactions and 3 genes.
The model file names no subsystems; reactions are grouped by the subsystem or pathway that their identifiers have in BiGG, VMH, KEGG or MetaCyc, so a group may be only a fragment of its pathway.

1. Adenosine 5'-phosphosulfate reductase;, EC 1.8.4.10
   Adenosine 5'-phosphosulfate + Reduced thioredoxin => AMP + 2 H+ + Sulfite + Oxidized thioredoxin  (cytosol)
   Genes: k141_173_20 or k141_89_143
   KEGG R07176; MetaNetX MNXR95901

2. Metanesulfonate reductase  NADPH2, EC 1.8.2.2
   Methanethiol + 3 H2O + 3 NADP+ <=> 4 H+ + Methanesulfonate + 3 NADPH  (cytosol)
   MetaNetX MNXR101743

3. Sulfite reductase (menaquinol) periplasmic
   2 H+ [periplasm] + 3 Menaquinol 8 [cytosol] + Sulfite [periplasm] => 3 H2O [periplasm] + Hydrogen sulfide [periplasm] + 3 Menaquinone 8 [cytosol]
   Genes: k141_123_5
   MetaNetX MNXR104651

Genes: k141_173_20, k141_89_143, k141_123_5